One subsystem of model_spneumoniaeR6 (BioSystemsUM/BioISO), a genome-scale metabolic model of an organism or community that the file does not name: 8 reactions and 7 genes.

reaction | equation | compartment | EC | gene rule | PMID
ATP+Pantothenate=>ADP+D-4'-Phosphopantothenate | ATP + Pantothenate => D-4'-Phosphopantothenate + ADP | cytoplasmic | 2.7.1.33 | coaA [spr0741] | -
ATP+D-4'-Phosphopantothenate+L-Cysteine=>AMP+Diphosphate+(R)-4'-Phosphopantothenoyl-L-cysteine | ATP + D-4'-Phosphopantothenate + L-Cysteine => AMP + (R)-4'-Phosphopantothenoyl-L-cysteine + Diphosphate | cytoplasmic | 6.3.2.5 | dfp-C-terminus [spr1110] | -
(R)-4'-Phosphopantothenoyl-L-cysteine=>Pantetheine4'-phosphate+CO2 | (R)-4'-Phosphopantothenoyl-L-cysteine => Pantetheine 4'-phosphate + CO2 | cytoplasmic | 4.1.1.36 | dfp-C-terminus [spr1110] and dfp-N-terminus [spr1111] | -
ATP+Pantetheine4'-phosphate<=>Diphosphate+Dephospho-CoA | Pantetheine 4'-phosphate + ATP <=> Dephospho-CoA + Diphosphate | cytoplasmic | 2.7.7.3 | coaD [spr1783] | -
ATP+Dephospho-CoA=>ADP+CoA | Dephospho-CoA + ATP => CoA + ADP | cytoplasmic | 2.7.1.24 | coaE [spr0873] | -
CTP+D-4'-Phosphopantothenate+L-Cysteine=>CMP+Diphosphate+(R)-4'-Phosphopantothenoyl-L-cysteine | D-4'-Phosphopantothenate + CTP + L-Cysteine => CMP + (R)-4'-Phosphopantothenoyl-L-cysteine + Diphosphate | cytoplasmic | 6.3.2.5 | dfp-C-terminus [spr1110] | -
3-Methyl-2-oxobutanoicacid+L-Glutamate=>L-Valine+2-Oxoglutarate | 3-Methyl-2-oxobutanoic acid + L-Glutamate => L-Valine + 2-Oxoglutarate | cytoplasmic | 2.6.1.42, 2.6.1.6 | ilvE [spr0758] | -
Apo-[acyl-carrier-protein]+CoA=>Adenosine3,5-bisphosphate+Acyl-carrierprotein | CoA + Apo-[acyl-carrier-protein] => Acyl-carrier protein + Adenosine 3',5'-bisphosphate | cytoplasmic | 2.7.8.7 | acpS [spr1541] | -

Genes: coaA, coaE, coaD, dfp-C-terminus, dfp-N-terminus, ilvE, acpS

Subsystem: Pantothenate and CoA biosynthesis